One subsystem of Cecum.out.p_ctg.gfa.seq.fa.len.circular.fa.120 (ParkinsonLab/ChickenGIT_modeling), a genome-scale metabolic model of an organism or community that the file does not name: 4 reactions and 1 gene.

1. 5,10-methylenetetrahydrofolate:NADP+ oxidoreductase, EC 1.5.1.5
   NADP + 5-10-Methylenetetrahydrofolate <=> NADPH + 5-10-Methenyltetrahydrofolate  (cytosol)
   Genes: Cecum_out_p_ctg_gfa_seq_fa_len_circular__1241641_1242471
   KEGG R01220; MetaNetX MNXR101749

2. 5,10-Methenyltetrahydrofolate 5-hydrolase(decyclizing), EC 3.5.4.9
   H2O + 5-10-Methenyltetrahydrofolate <=> H+ + 10-Formyltetrahydrofolate  (cytosol)
   Genes: Cecum_out_p_ctg_gfa_seq_fa_len_circular__1241641_1242471
   KEGG R01655; MetaNetX MNXR101748

3. 5,10-Methylenetetrahydrofolate:glycine hydroxymethyltransferase, EC 2.1.2.1
   H2O + Glycine + 5-10-Methylenetetrahydrofolate <=> Tetrahydrofolate + L-Serine  (cytosol)
   KEGG R00945; MetaNetX MNXR100142

4. 5,10-methylenetetrahydromethanopterin:glycine hydroxymethyltransferase, EC 2.1.2.1
   L-Serine + H4MPT => H2O + Glycine + 5,10-Methylenetetrahydromethanopterin  (cytosol) Closed in the default model.

Subsystem: N10-formyl-tetrahydrofolate biosynthesis